Organism: Homo sapiens
Category: Metabolic

Description
A triglyceride (TG, triacylglycerol, TAG, or triacylglyceride) is an ester derived from glycerol and three fatty acids. Triglycerides are the main constituents of body fat in humans and other animals, as well as vegetable fat. They are also present in the blood to enable the bidirectional transference of adipose fat and blood glucose from the liver, and are a major component of human skin oils. (Wikipedia) De novo biosynthesis of triglycerides is also known as the phosphatidic acid pathway, and it is mainly associated with the liver and adipose tissue. All membrane-localized enzymes are coloured dark green in the image. First, dihydroxyacetone phosphate (or glycerone phosphate) from glycolysis is used by the cytosolic enzyme glycerol-3-phosphate dehydrogenase [NAD(+)] to synthesize sn-glycerol 3-phosphate. Second, the mitochondrial outer membrane enzyme glycerol-3-phosphate acyltransferase esterifies an acyl-group to the sn-1 position of sn-glycerol 3-phosphate to form 1-acyl-sn-glycerol 3-phosphate (lysophosphatidic acid or LPA). The next three steps are localized to the endoplasmic reticulum membrane. The enzyme 1-acyl-sn-glycerol-3-phosphate acyltransferase converts LPA into phosphatidic acid (1,2-diacyl-sn-glycerol 3-phosphate) by esterifying an acyl-group to the sn-2 position of the glycerol backbone. Next, magnesium-dependent phosphatidate phosphatase catalyzes the conversion of phosphatidic acid into diacylglycerol. Last, the enzyme diacylglycerol O-acyltransferase synthesizes triacylglycerol from diacylglycerol and a fatty acyl-CoA.

Reactions and transport
1. NADH + Dihydroxyacetone phosphate + Hydrogen Ion => NAD + Glycerol 3-phosphate; catalysed by Glycerol-3-phosphate dehydrogenase [NAD(+)], cytoplasmic (GPD1)
2. Nonadecanoyl-CoA + Glycerol 3-phosphate => Coenzyme A + LPA(19:0/0:0); catalysed by Glycerol-3-phosphate acyltransferase 1, mitochondrial (GPAM)
3. Heneicosanoyl-CoA + LPA(19:0/0:0) => Coenzyme A + PA(19:0/21:0); catalysed by 1-acyl-sn-glycerol-3-phosphate acyltransferase alpha (AGPAT1)
4. Water + PA(19:0/21:0) => DG(19:0/21:0/0:0) + Phosphate; catalysed by Phosphatidate phosphatase LPIN1 (LPIN1)
5. DG(19:0/21:0/0:0) + Docosanoyl-CoA => Coenzyme A + TG(19:0/21:0/22:0); catalysed by Diacylglycerol O-acyltransferase 1 (DGAT1)

Linked pathways
Glycolysis via Dihydroxyacetone phosphate

Proteins
Glycerol-3-phosphate acyltransferase 1, mitochondrial (GPAM, Q9HCL2); Glycerol-3-phosphate dehydrogenase [NAD(+)], cytoplasmic (GPD1, P21695); 1-acyl-sn-glycerol-3-phosphate acyltransferase alpha (AGPAT1, Q99943); Diacylglycerol O-acyltransferase 1 (DGAT1, O75907); Phosphatidate phosphatase LPIN1 (LPIN1, Q14693)

Metabolites
Coenzyme A; DG(19:0/21:0/0:0); Dihydroxyacetone phosphate; Docosanoyl-CoA; Glycerol 3-phosphate; Heneicosanoyl-CoA; Hydrogen Ion; LPA(19:0/0:0); NAD; NADH; Nonadecanoyl-CoA; PA(19:0/21:0); Phosphate; TG(19:0/21:0/22:0); Water

References
PMID 18238778, PMID 21873652, PMID 16214399, PMID 8944226, PMID 24549054, PMID 7772607, PMID 14702039, PMID 17974005

Pathway: De Novo Triacylglycerol Biosynthesis TG(19:0/21:0/22:0) (SMP0026250, PW027125)